One subsystem of AGORA2 Streptococcus agalactiae MRI Z1 023, a genome-scale metabolic model of Streptococcus agalactiae MRI Z1 023, version 2.01: 29 reactions and 28 genes.

reaction | equation | compartment | EC | gene rule | PMID
4-amino-4-deoxychorismate synthase | chorismate + L-glutamine → 4-amino-4-deoxychorismate + L-glutamate | cytosol | 2.6.1.85 | 1154865.3.2038_21.peg or 1154865.3.516_22.peg | -
4-aminobenzoate synthase | 4-amino-4-deoxychorismate → 4-Aminobenzoate + H+ + Pyruvate | cytosol | 4.1.3.38 | 1154865.3.516_22.peg | -
dihydropteroate synthase | 2-Amino-4-hydroxy-6-hydroxymethyl-7,8-dihydropteridine + 4-Aminobenzoate → Dihydropteroate + H2O | cytosol | 2.5.1.15 | (SAG0141_RS114480 or folP [WP_000690157.1]) or WP_000772018.1 | -
dihydrofolate synthase | ATP + Dihydropteroate + L-glutamate → ADP + 7,8-Dihydrofolate + H+ + phosphate | cytosol | 6.3.2.12 | 1154865.3.1387_11_19.peg | -
dihydrofolate reductase | 7,8-Dihydrofolate + NADP+ ⇌ Folate + NADPH | cytosol | 1.5.1.3 | SAG0141_RS119735 or QOR44_RS06445 [WP_000166043.1] or QOR44_RS08795 [WP_000358400.1] | -
Dihydrofolate Reductase | 7,8-Dihydrofolate + H+ + NADPH ⇌ NADP+ + 5,6,7,8-Tetrahydrofolate | cytosol | 1.5.1.3 | 1154865.3.312_12.peg | -
5-Formyltetrahydrofolate:L-glutamate N-formiminotransferase | 5-formyltetrahydrofolate(2-) + L-glutamate ⇌ H+ + N-Formyl-L-glutamate + 5,6,7,8-Tetrahydrofolate | cytosol | - | WP_017647117.1 or SAG0141_RS119785 | -
TetrahydrofolateL-glutamate gamma-ligase (ADP-forming) | ATP + L-glutamate + 5,6,7,8-Tetrahydrofolate → ADP + H+ + phosphate + Tetrahydrofolyl-[Glu](2) | cytosol | 6.3.2.17 | 1154865.3.1387_11_19.peg | -
Formate-Tetrahydrofolate Ligase | ATP + Formate + 5,6,7,8-Tetrahydrofolate → 10-Formyltetrahydrofolate + ADP + phosphate | cytosol | 6.3.2.17 | QOR44_RS05285 [WP_000845305.1] or SAG0141_RS115125 | -
Folylpolyglutamate Synthetase (10Fthf) | 10-Formyltetrahydrofolate + ATP + 4 L-glutamate → 10-formyltetrahydrofolate-[Glu](5) + ADP + 3 H2O + H+ + phosphate | cytosol | 6.3.2.17 | (SAG0141_RS114490 or QOR44_RS05580 [WP_000222116.1]) and SAG0141_RS114490 | -
Methenyltetrahydrofolate Cyclohydrolase | H2O + 5,10-Methenyltetrahydrofolate ⇌ 10-Formyltetrahydrofolate + H+ | cytosol | 3.5.4.9 | (QOR44_RS05285 [WP_000845305.1] or SAG0141_RS115125) or (SAG0141_RS111625 and SAG0141_RS111625) | -
Glutamate formiminotransferase (EC 2.1.2.5) @ Glutamate formyltransferase | 5-Formiminotetrahydrofolate + L-glutamate ⇌ N-Formimidoyl-L-glutamate + H+ + 5,6,7,8-Tetrahydrofolate | cytosol | 2.1.2.5 | SAG0141_RS119785 or WP_017647117.1 | -
Glycine Cleavage System | Glycine + NAD+ + 5,6,7,8-Tetrahydrofolate → CO2 + 5,10-Methylenetetrahydrofolate + NADH + Ammonium | cytosol | 2.1.2.10 | purN [WP_000685110.1] or SAG0141_RS116845 | -
methylenetetrahydrofolate reductase NADPH2 | 5-Methyltetrahydrofolate + NADP+ ⇌ 2 H+ + 5,10-Methylenetetrahydrofolate + NADPH | cytosol | 1.5.1.20 | SAG0141_RS118095 | -
Methylenetetrahydrofolate Dehydrogenase (NADP) | 5,10-Methylenetetrahydrofolate + NADP+ ⇌ 5,10-Methenyltetrahydrofolate + NADPH | cytosol | 1.5.1.5 | SAG0141_RS111625 and SAG0141_RS111625 | -
aminomethyltransferase | 5-formyltetrahydrofolate(2-) + H+ ⇌ H2O + 5,10-Methenyltetrahydrofolate | cytosol | - | purN [WP_000685110.1] or SAG0141_RS116845 | -
rxn03005 | N2-Formyl-N1-(5-phospho-D-ribosyl)glycinamide + 2 H+ + 5,6,7,8-Tetrahydrofolate ⇌ N1-(5-Phospho-D-ribosyl)glycinamide + H2O + 5,10-Methenyltetrahydrofolate | cytosol | - | purN [WP_000685110.1] or SAG0141_RS116845 | -
dihydropteroate synthase | 2-Amino-4-hydroxy-6-hydroxymethyl-7,8-dihydropteridine diphosphate + 4-Aminobenzoate → Dihydropteroate + Diphosphate | cytosol | 2.5.1.15 | 1154865.3.1389.peg | -
alkaline phosphatase (Dihydroneopterin) | 7,8-dihydroneopterin 3-triphosphate(4-) + 3 H2O → Dihydroneopterin + 2 H+ + 3 phosphate | cytosol | 3.1.3.1 | QOR44_RS06790 [WP_000721261.1] | -
dihydroneopterin aldolase | Dihydroneopterin → 2-Amino-4-hydroxy-6-hydroxymethyl-7,8-dihydropteridine + glycolaldehyde | cytosol | 4.1.2.25 | 1154865.3.1390_7.peg | -
2-amino-4-hydroxy-6-hydroxymethyldihydropteridine diphosphokinase | 2-Amino-4-hydroxy-6-hydroxymethyl-7,8-dihydropteridine + ATP → 2-Amino-4-hydroxy-6-hydroxymethyl-7,8-dihydropteridine diphosphate + AMP + H+ | cytosol | 2.7.6.3 | 1154865.3.1391.peg | -
Meso-diaminopimelate D-dehydrogenase | meso-2,6-Diaminoheptanedioate + H2O + NADP+ ⇌ H+ + L-2-Amino-6-oxopimelate + NADPH + Ammonium | cytosol | 1.4.1.16 | gdhA [WP_000200443.1] | -
Dihydroneopterin triphosphate pyrophosphatase | 7,8-dihydroneopterin 3-triphosphate(4-) + H2O → Dihydroneopterin monophosphate + H+ + Diphosphate | cytosol | 3.6.1.- | - | -
Dihydroneopterin monophosphate dephosphorylase | Dihydroneopterin monophosphate + H2O → Dihydroneopterin + phosphate | cytosol | 3.6.1.- | - | -
5-Formethyltetrahydrofolate Cyclo-Ligase | 5-formyltetrahydrofolate(2-) + ATP → ADP + 5,10-Methenyltetrahydrofolate + phosphate | cytosol | 6.3.3.2 | SAG0141_RS114110 or QOR44_RS02240 [WP_000412414.1] | -
GTP 7, 8-8, 9-Dihydrolase | GTP + H2O → Formamidopyrimidine nucleoside triphosphate | cytosol | 3.5.4.16 | SAG0141_RS114485 | -
Formamidopyrimidine Nucleoside Triphosphate 7, 8-8, 9-Dihydrolase | Formamidopyrimidine nucleoside triphosphate + H2O → 2,5-Diaminopyrimidine nucleoside triphosphate + Formate + H+ | cytosol | 3.5.4.16 | SAG0141_RS114485 | -
GTP 7, 8-8, 9-Dihydrolase | 2,5-Diaminopyrimidine nucleoside triphosphate → 2,5-Diamino-6-(5-triphosphoryl-3,4-trihydroxy-2-oxopentyl)- amino-4-oxopyrimidine | cytosol | 3.5.4.16 | SAG0141_RS114485 | -
2-Amino-4-Hydroxy-6- (Erythro-1, 2, 3-Trihydroxypropyl) Dihydropteridine Triphosphate 7, 8-8, 9-Dihydrolase | 7,8-dihydroneopterin 3-triphosphate(4-) + H2O → 2,5-Diamino-6-(5-triphosphoryl-3,4-trihydroxy-2-oxopentyl)- amino-4-oxopyrimidine | cytosol | 3.5.4.16 | SAG0141_RS114485 | -

Genes: WP_017647117.1, SAG0141_RS119785, 1154865.3.516_22.peg, 1154865.3.2038_21.peg, QOR44_RS06790, gdhA, SAG0141_RS119735, QOR44_RS06445, QOR44_RS08795, 1154865.3.312_12.peg, 1154865.3.1387_11_19.peg, 1154865.3.1390_7.peg, SAG0141_RS114480, folP, WP_000772018.1, 1154865.3.1389.peg, purN, SAG0141_RS116845, SAG0141_RS114490, QOR44_RS05580, SAG0141_RS114110, QOR44_RS02240, QOR44_RS05285, SAG0141_RS115125, 1154865.3.1391.peg, SAG0141_RS118095, SAG0141_RS111625, SAG0141_RS114485

Subsystem: Folate metabolism